Glycine, serine, alanine, and threonine metabolism in Coprococcus comes ATCC 27758
Subsystem of AGORA 1.03 Coprococcus comes ATCC 27758, a genome-scale metabolic model of Coprococcus comes ATCC 27758. It holds 20 reactions and 27 genes.

1. aspartate kinase, irreversible (ASPKi)
   L-aspartate(1-) + ATP -> 4-Phospho-L-aspartate + ADP  (cytosol)
   Genes: 470146.3.peg.2715 or (470146.3.peg.3075 and 470146.3.peg.3076) or 470146.3.peg.939

2. aspartate-semialdehyde dehydrogenase (ASAD), EC 1.2.1.11
   L-Aspartate 4-semialdehyde + NADP+ + phosphate <-> 4-Phospho-L-aspartate + H+ + NADPH  (cytosol)
   Genes: 470146.3.peg.1727

3. homoserine dehydrogenase (NADH) (HSDx)
   L-homoserine + NAD+ <-> L-Aspartate 4-semialdehyde + H+ + NADH  (cytosol)
   Genes: 470146.3.peg.2714 or (470146.3.peg.534 and 470146.3.peg.535)

4. homoserine dehydrogenase (NADPH) (HSDy), EC 1.1.1.3
   L-homoserine + NADP+ <-> L-Aspartate 4-semialdehyde + H+ + NADPH  (cytosol)
   Genes: 470146.3.peg.2714 or (470146.3.peg.534 and 470146.3.peg.535)

5. homoserine kinase (HSK), EC 2.7.1.39
   ATP + L-homoserine -> ADP + H+ + O-phosphonato-L-homoserine(2-)  (cytosol)
   Genes: 470146.3.peg.108 or 470146.3.peg.235

6. Threonine Synthase (THRS), EC 4.2.3.1
   H2O + O-phosphonato-L-homoserine(2-) -> phosphate + L-threonine  (cytosol)
   Genes: 470146.3.peg.1519

7. Threonine aldolase (THRAi)
   L-threonine -> acetaldehyde + Glycine  (cytosol)
   Genes: 470146.3.peg.2668

8. glycine-cleavage complex (GCCa), EC 1.4.4.2
   Glycine + H+ + Lipoylprotein -> S-Aminomethyldihydrolipoylprotein + CO2  (cytosol)
   Genes: 470146.3.peg.1621 and 470146.3.peg.1622

9. glycine cleavage complex (GCCb), EC 2.1.2.10
   S-Aminomethyldihydrolipoylprotein + 5,6,7,8-Tetrahydrofolate -> Dihydrolipolprotein + 5,10-Methylenetetrahydrofolate + Ammonium  (cytosol)
   Genes: 470146.3.peg.1623 and 470146.3.peg.1624

10. glycine-cleavage complex (GCCc), EC 1.8.1.4
   Dihydrolipolprotein + NAD+ -> H+ + Lipoylprotein + NADH  (cytosol)
   Genes: 470146.3.peg.1618 and 470146.3.peg.1621 and 470146.3.peg.1622 and 470146.3.peg.1623

11. Glycine Hydroxymethyltransferase, Reversible (GHMT2r), EC 2.1.2.1
   L-serine + 5,6,7,8-Tetrahydrofolate <-> Glycine + H2O + 5,10-Methylenetetrahydrofolate  (cytosol)
   Genes: 470146.3.peg.1625

12. glycine C-acetyltransferase (GLYAT), EC 2.3.1.29, 2.3.1.37
   Acetyl-CoA + Glycine <-> L-2-amino-3-oxobutanoic acid + CoA  (cytosol)
   Genes: 470146.3.peg.1457

13. L-2-amino-3-oxobutanoate decarboxylation (spontaneous) (AOBUTDs), EC 1.1.1.381
   L-2-amino-3-oxobutanoic acid + H+ -> ammonioacetone + CO2  (cytosol)

14. aminopropanol dehydrogenase (APPLDH)
   ammonioacetone + H+ + NADH -> 1-Aminopropan-2-ol + NAD+  (cytosol)

15. L-threonine dehydrogenase (THRD), EC 1.1.1.103
   NAD+ + L-threonine -> L-2-amino-3-oxobutanoic acid + H+ + NADH  (cytosol)
   Genes: 470146.3.peg.1458

16. L-Threonine Deaminase (THRD_L), EC 4.3.1.19
   L-threonine -> 2-Oxobutanoate + Ammonium  (cytosol)
   Genes: 470146.3.peg.1676

17. 3-Phospho-D-glycerateNAD+ 2-oxidoreductase (PGCDr)
   3-Phospho-D-glycerate + NAD+ <-> 3-phosphonatooxypyruvate(3-) + H+ + NADH  (cytosol)
   Genes: (470146.3.peg.2598 and 470146.3.peg.2599) or 470146.3.peg.2929

18. Phosphoserine Transaminase (PSERT), EC 2.6.1.52
   3-phosphonatooxypyruvate(3-) + L-glutamate(1-) -> 2-Oxoglutarate + O-Phospho-L-serine  (cytosol)
   Genes: 470146.3.peg.2927 and 470146.3.peg.2928

19. Phosphoserine Phosphatase (L-Serine) (PSP_L), EC 3.1.3.3
   H2O + O-Phospho-L-serine -> phosphate + L-serine  (cytosol)
   Genes: 470146.3.peg.108

20. d_Serine deaminase (SERD_D), EC 4.3.1.18
   D-serine -> Ammonium + pyruvate  (cytosol)
   Genes: 470146.3.peg.1265